AGORA2 Enterobacter asburiae L1: Sulfur metabolism
Organism: Enterobacter asburiae L1
7 reactions and 9 genes.

reaction | equation | compartment | EC | gene rule | PMID
Sulfate adenyltransferase | ATP + GTP + H2O + sulfate → 5-adenylyl sulfate(2-) + GDP + phosphate + Diphosphate | cytosol | 2.7.7.4 | DI57_RS01460 and DI57_RS01455 | -
sulfite reductase (NADPH2) | 3 H2O + Hydrogen sulfide + 3 NADP+ ⇌ 5 H+ + 3 NADPH + Sulfite | cytosol | 1.8.2.2 | DI57_RS01430 and DI57_RS01435 | -
Thiosulfate Sulfurtransferase | hydrogen cyanide + thiosulfate(2-) ⇌ H+ + Sulfite + thiocyanate | cytosol | 2.8.1.1 | DI57_RS20000 | -
Taurine dioxygenase | 2-Oxoglutarate + O2 + Taurine → Aminoacetaldehyde + CO2 + H+ + Sulfite + Succinate | cytosol | 1.14.11.17 | DI57_RS13950 | -
FMN-dependent monooxygenase taurine | Reduced FMN + O2 + Taurine → Aminoacetaldehyde + FMN + H2O + H+ + Sulfite | cytosol | - | DI57_RS11050 | -
AMP,sulfite:thioredoxin-disulfide oxidoreductase(adenosine-5-phosphosulfate-forming) | H2O + Phosphoadenosine phosphosulfate + Reduced thioredoxin → AMP + 2 H+ + phosphate + Sulfite + Oxidized thioredoxin | cytosol | 1.8.4.10 | unknown gene and DI57_RS01440 | -
Thioredoxin reductase (EC 1.8.1.9) | H+ + NADPH + Oxidized thioredoxin ⇌ NADP+ + Reduced thioredoxin | cytosol | 1.8.1.9 | DI57_RS11265 | -